Entner-Doudoroff pathway II (non-phosphorylative) in an organism or community that the file does not name
Subsystem of MAG4 (Sahak212/metabolic_models), a genome-scale metabolic model of an organism or community that the file does not name. It holds 12 reactions and 4 genes.

- 2-Phospho-D-glycerate <=> H2O + Phosphoenolpyruvate in the cytosol. 2-phospho-D-glycerate hydro-lyase (phosphoenolpyruvate-forming) (EC 4.2.1.11), encoded by contig_4_1348375_1347137. KEGG R00658; MetaNetX MNXR97932.
- H+ + ADP + Phosphoenolpyruvate => Pyruvate + ATP in the cytosol. ATP:pyruvate 2-O-phosphotransferase (EC 2.7.1.40), encoded by contig_4_1035242_1033833. KEGG R00200; MetaNetX MNXR103371.
- Pyruvate + CoA + 2 Oxidizedferredoxin => H+ + CO2 + Acetyl-CoA + 2 Reducedferredoxin in the cytosol. pyruvate ferredoxin oxidoreductase (EC 1.2.7.1), encoded by contig_2_689810_693310.
- H+ + Phosphoenolpyruvate + GDP => Pyruvate + GTP in the cytosol. GTP:pyruvate 2-O-phosphotransferase (EC 2.7.1.40), encoded by contig_4_1035242_1033833. KEGG R00430; MetaNetX MNXR100460.
- H+ + Phosphoenolpyruvate + CDP => Pyruvate + CTP in the cytosol. CTP:pyruvate 2-O-phosphotransferase (EC 2.7.1.40), encoded by contig_4_1035242_1033833. KEGG R00572; MetaNetX MNXR103373.
- H+ + UDP + Phosphoenolpyruvate => Pyruvate + UTP in the cytosol. UTP:pyruvate 2-O-phosphotransferase (EC 2.7.1.40), encoded by contig_4_1035242_1033833. KEGG R00659; MetaNetX MNXR103372.
- H+ + Phosphoenolpyruvate + IDP => Pyruvate + ITP in the cytosol. ITP:pyruvate 2-O-phosphotransferase (EC 2.7.1.40), encoded by contig_4_1035242_1033833. KEGG R00724; MetaNetX MNXR103374.
- H+ + Phosphoenolpyruvate + dADP => Pyruvate + dATP in the cytosol. dATP:pyruvate 2-O-phosphotransferase (EC 2.7.1.40), encoded by contig_4_1035242_1033833. KEGG R01138; MetaNetX MNXR97145.
- H+ + Phosphoenolpyruvate + dGDP => Pyruvate + dGTP in the cytosol. dGTP:pyruvate 2-O-phosphotransferase (EC 2.7.1.40), encoded by contig_4_1035242_1033833. KEGG R01858; MetaNetX MNXR95613.
- H+ + Phosphoenolpyruvate + NDP => Pyruvate + NTP in the cytosol. NTP:pyruvate O2-phosphotransferase (EC 2.7.1.40), encoded by contig_4_1035242_1033833. KEGG R02320; MetaNetX MNXR107441.
- GLCN => H2O + 2-keto-3-deoxygluconate in the cytosol. D-gluconate hydro-lyase (2-dehydro-3-deoxy-D-gluconate-forming) (EC 4.2.1.140, 4.2.1.39), encoded by contig_4_557946_559607. MetaNetX MNXR107047.
- 3-Phospho-D-erythronate <=> H2O + Phosphoenol-4-deoxy-3-tetrulosonate in the cytosol. 3-Phospho-D-erythronate hydro-lyase (EC 4.2.1.11), encoded by contig_4_1348375_1347137. KEGG R04206; MetaNetX MNXR108733.